Metabolic pathways - Stenotrophomonas sp. MYb57 (part 8 of 8)
KEGG pathway stem01100
Organism: Stenotrophomonas sp. MYb57 (Prokaryotes > Bacteria > other Gammaproteobacteria > Stenotrophomonas)
Derived from the reference map by orthology, which does not show that the pathway is active here.

[Further reactions]
  Glutathione <=> R-S-Glutathione. RX + Glutathione <=> Halide + R-S-Glutathione (R03522, EC 2.5.1.18). Catalysed by glutathione S-transferase: CLM74_04260, CLM74_07715, CLM74_09110, CLM74_14020, CLM74_14080, CLM74_16710, CLM74_18700, CLM74_18945, CLM74_21195.
  R-S-Glutathione <=> R-S-Cysteinylglycine. R-S-Glutathione + H2O <=> R-S-Cysteinylglycine + L-Glutamate (R03916, EC 2.3.2.2). Catalysed by gamma-glutamyltranspeptidase / glutathione hydrolase: ggt.
  R-S-Cysteinylglycine <=> S-Substituted L-cysteine. R-S-Cysteinylglycine + H2O <=> S-Substituted L-cysteine + Glycine (R04951, EC 3.4.11.1). Catalysed by leucyl aminopeptidase: CLM74_01425, CLM74_02930.
  Glutathione disulfide <=> Glutathione. 2 Glutathione + NADP+ <=> Glutathione disulfide + NADPH + H+ (R00115, EC 1.8.1.7). Catalysed by glutathione reductase (NADPH): CLM74_15290.
  Glutathione disulfide <=> Glutathione. Hydrogen peroxide + 2 Glutathione <=> Glutathione disulfide + 2 H2O (R00274, EC 1.11.1.9). Catalysed by glutathione peroxidase: CLM74_13910, CLM74_14120, CLM74_21180.
  Glutathione disulfide <=> Glutathione. 2 Glutathione + ROOH <=> Glutathione disulfide + H2O + ROH (R12578, EC 1.11.1.27). Catalysed by glutaredoxin/glutathione-dependent peroxiredoxin: CLM74_16030.
  L-Fucose <=> L-Fucono-1,5-lactone. L-Fucose + NAD+ <=> L-Fucono-1,5-lactone + NADH + H+ (R08926, EC 1.1.1.122). Catalysed by D-threo-aldose 1-dehydrogenase: CLM74_11895.
  Nitroalkane <=> Nitrite. Ethylnitronate + Oxygen + Reduced FMN <=> Acetaldehyde + Nitrite + FMN + H2O (R00025, EC 1.13.12.16). Catalysed by nitronate monooxygenase: CLM74_06250.
  Peptide <=> L-Proline. Peptide + H2O <=> L-Proline + Peptide (R00135, EC 3.4.11.5). Catalysed by proline iminopeptidase: pip (CLM74_03750), pip (CLM74_11730).
  4-Hydroxy-2-oxoglutarate <=> Glyoxylate. 4-Hydroxy-2-oxoglutarate <=> Pyruvate + Glyoxylate (R00470, EC 4.1.3.42). Catalysed by 2-dehydro-3-deoxyphosphogluconate aldolase / (4S)-4-hydroxy-2-oxoglutarate aldolase: CLM74_00155, CLM74_08625.
  L-Asparagine <=> L-Aspartate. L-Asparagine + H2O <=> L-Aspartate + Ammonia (R00485, EC 3.5.1.1). Catalysed by L-asparaginase: CLM74_03845; L-asparaginase / beta-aspartyl-peptidase: CLM74_03970.
  L-Asparagine <=> L-Aspartate. ATP + L-Aspartate + L-Glutamine + H2O <=> AMP + Diphosphate + L-Asparagine + L-Glutamate (R00578, EC 6.3.5.4). Catalysed by asparagine synthase (glutamine-hydrolysing): asnB (CLM74_02555), asnB (CLM74_06605), asnB (CLM74_07305), asnB (CLM74_14010).
  ITP <=> IMP. ITP + H2O <=> IMP + Diphosphate (R00720, EC 3.6.1.66). Catalysed by XTP/dITP diphosphohydrolase: rdgB; nucleoside triphosphate diphosphatase: CLM74_16355.
  ITP <=> IDP. ATP + IDP <=> ADP + ITP (R00722, EC 2.7.4.6). Catalysed by nucleoside-diphosphate kinase: CLM74_09330.
  Ethanol <=> Acetaldehyde. Ethanol + NADP+ <=> Acetaldehyde + NADPH + H+ (R00746, EC 1.1.1.2). Catalysed by alcohol dehydrogenase (NADP+): CLM74_17870.
  Ethanol <=> Acetaldehyde. Ethanol + NAD+ <=> Acetaldehyde + NADH + H+ (R00754, EC 1.1.1.1). Catalysed by S-(hydroxymethyl)glutathione dehydrogenase / alcohol dehydrogenase: CLM74_17830; alcohol dehydrogenase, propanol-preferring: CLM74_00140.
  Dolichyl phosphate D-mannose <=> GDP-mannose + Dolichyl phosphate. GDP-mannose + Dolichyl phosphate <=> GDP + Dolichyl phosphate D-mannose (R01009, EC 2.4.1.83). Catalysed by dolichol-phosphate mannosyltransferase: CLM74_02740.
  D-Ribose <=> D-Ribose 5-phosphate. ATP + D-Ribose <=> ADP + D-Ribose 5-phosphate (R01051, EC 2.7.1.15). Catalysed by ribokinase: CLM74_03510.
  ADP-ribose <=> D-Ribose 5-phosphate. ADP-ribose + H2O <=> AMP + D-Ribose 5-phosphate (R01054, EC 3.6.1.13, 3.6.1.-). Catalysed by ADP-ribose diphosphatase: CLM74_03775; ADP compounds hydrolase: CLM74_16365.
  O-Acetyl-L-homoserine <=> L-Homocysteine. O-Acetyl-L-homoserine + Hydrogen sulfide <=> L-Homocysteine + Acetate (R01287, EC 2.5.1.49). Catalysed by O-acetylhomoserine (thiol)-lyase: CLM74_16680.
  2-Oxosuccinamate <=> Oxaloacetate. 2-Oxosuccinamate + H2O <=> Oxaloacetate + Ammonia (R00348, EC 3.5.1.3). Catalysed by omega-amidase: CLM74_14300.
  5-Methylcytosine <=> Thymine. 5-Methylcytosine + H2O <=> Thymine + Ammonia (R01411, EC 3.5.4.1). Catalysed by cytosine/creatinine deaminase: CLM74_18200.
  1,4-beta-D-Xylan <=> D-Xylose. D-Xylose + 1,4-beta-D-Xylan <=> 1,4-beta-D-Xylan + H2O (R01433, EC 3.2.1.37). Catalysed by xylan 1,4-beta-xylosidase: CLM74_00210.
  Cob(I)alamin <=> Cobamide coenzyme. ATP + Cob(I)alamin <=> Triphosphate + Cobamide coenzyme (R01492, EC 2.5.1.17). Catalysed by cob(I)alamin adenosyltransferase: CLM74_03665.
  Deoxycytidine <=> dCMP. dCMP + H2O <=> Deoxycytidine + Orthophosphate (R01664, EC 3.1.3.5). Catalysed by 5'-nucleotidase: CLM74_13835; 5'/3'-nucleotidase: CLM74_08295.
  Pyridoxal <=> Pyridoxamine. Pyridoxamine + H2O + Oxygen <=> Pyridoxal + Ammonia + Hydrogen peroxide (R01710, EC 1.4.3.5). Catalysed by pyridoxamine 5'-phosphate oxidase: pdxH.
  Pyridoxal <=> Pyridoxine. Pyridoxine + Oxygen <=> Pyridoxal + Hydrogen peroxide (R01711, EC 1.4.3.5). Catalysed by pyridoxamine 5'-phosphate oxidase: pdxH.
  (R)-S-Lactoylglutathione <=> (R)-Lactate. (R)-S-Lactoylglutathione + H2O <=> Glutathione + (R)-Lactate (R01736, EC 3.1.2.6). Catalysed by hydroxyacylglutathione hydrolase: gloB (CLM74_04540).
  2-Keto-D-gluconic acid <=> D-Gluconic acid. D-Gluconic acid + NADP+ <=> 2-Keto-D-gluconic acid + NADPH + H+ (R01739, EC 1.1.1.215). Catalysed by glyoxylate/hydroxypyruvate/2-ketogluconate reductase: CLM74_15135.
  2-Keto-D-gluconic acid <=> D-Gluconic acid. D-Gluconic acid + FAD <=> 2-Keto-D-gluconic acid + FADH2 (R01741, EC 1.1.99.3). Catalysed by gluconate 2-dehydrogenase (acceptor) , cytochrome c subunit: CLM74_08450.
  O-Acetyl-L-homoserine <=> L-Homoserine. Acetyl-CoA + L-Homoserine <=> CoA + O-Acetyl-L-homoserine (R01776, EC 2.3.1.31). Catalysed by homoserine O-acetyltransferase/O-succinyltransferase: CLM74_14355, CLM74_16185.
  Quinate <=> 3-Dehydroquinate. Quinate + PQQ <=> PQQH2 + 3-Dehydroquinate (R01873, EC 1.1.5.8). Catalysed by quinate dehydrogenase (quinone): CLM74_09185.
  O-Acetyl-L-homoserine <=> L-Homocysteine. O-Acetyl-L-homoserine + Thiosulfate + Thioredoxin + H+ <=> L-Homocysteine + Sulfite + Thioredoxin disulfide + Acetate (R02026). Catalysed by cystathionine gamma-synthase: metB; O-acetylhomoserine (thiol)-lyase: CLM74_16680.
  Imidazole-4-acetaldehyde <=> Imidazole-4-acetate. Imidazole-4-acetaldehyde + NAD+ + H2O <=> Imidazole-4-acetate + NADH + H+ (R04065, EC 1.2.1.3). Catalysed by aldehyde dehydrogenase (NAD+): CLM74_06565.
  Arachidonate <=> Phosphatidylcholine. Phosphatidylcholine + H2O <=> 1-Acyl-sn-glycero-3-phosphocholine + Arachidonate (R01317, EC 3.1.1.4). Catalysed by phospholipase A1/A2: CLM74_14070.
  Nicotinamide-beta-riboside <=> Nicotinamide D-ribonucleotide. Nicotinamide D-ribonucleotide + H2O <=> Nicotinamide-beta-riboside + Orthophosphate (R02323, EC 3.1.3.5). Catalysed by 5'-nucleotidase: CLM74_13835; 5'/3'-nucleotidase: CLM74_08295.
  Nicotinamide D-ribonucleotide <=> NAD+. NAD+ + H2O <=> AMP + Nicotinamide D-ribonucleotide (R00103, EC 3.6.1.22, 3.6.1.9). Catalysed by NAD+ diphosphatase: CLM74_19390; nucleoside triphosphate diphosphatase: CLM74_16355.
  Nicotinamide D-ribonucleotide <=> NAD+. ATP + Nicotinamide D-ribonucleotide <=> Diphosphate + NAD+ (R00137, EC 2.7.7.1, 2.7.7.18). Catalysed by nicotinate-nucleotide adenylyltransferase: CLM74_15460; HTH-type transcriptional regulator, transcriptional repressor of NAD biosynthesis genes: CLM74_01725.
  Nicotinamide D-ribonucleotide <=> Nicotinate D-ribonucleotide. Nicotinamide D-ribonucleotide + H2O <=> Nicotinate D-ribonucleotide + Ammonia (R02322, EC 3.5.1.42). Catalysed by nicotinamide-nucleotide amidase: CLM74_08360.
  Nicotinamide-beta-riboside <=> Nicotinamide D-ribonucleotide. ATP + Nicotinamide-beta-riboside <=> ADP + Nicotinamide D-ribonucleotide (R02324, EC 2.7.1.22). Catalysed by HTH-type transcriptional regulator, transcriptional repressor of NAD biosynthesis genes: CLM74_01725.
  Deoxyuridine <=> dUMP. ATP + Deoxyuridine <=> ADP + dUMP (R02099, EC 2.7.1.21). Catalysed by thymidine kinase: CLM74_00325.
  Deoxyuridine <=> dUMP. dUMP + H2O <=> Deoxyuridine + Orthophosphate (R02102, EC 3.1.3.5). Catalysed by 5'-nucleotidase: CLM74_13835; 5'/3'-nucleotidase: CLM74_08295.
  (R)-S-Lactoylglutathione <=> Methylglyoxal. (R)-S-Lactoylglutathione <=> Glutathione + Methylglyoxal (R02530, EC 4.4.1.5). Catalysed by lactoylglutathione lyase: gloA (CLM74_18365).
  beta-D-Fructose 6-phosphate <=> alpha-D-Glucose 6-phosphate. alpha-D-Glucose 6-phosphate <=> beta-D-Fructose 6-phosphate (R02740, EC 5.3.1.9). Catalysed by glucose-6-phosphate isomerase: CLM74_08590.
  2-Deoxy-D-ribose 5-phosphate <=> Deoxyribose. 2-Deoxy-D-ribose 5-phosphate + ADP <=> Deoxyribose + ATP (R02750, EC 2.7.1.15). Catalysed by ribokinase: CLM74_03510.
  3-Oxoacyl-[acyl-carrier protein] <=> (3R)-3-Hydroxyacyl-[acyl-carrier protein]. (3R)-3-Hydroxyacyl-[acyl-carrier protein] + NADP+ <=> 3-Oxoacyl-[acyl-carrier protein] + NADPH + H+ (R02767, EC 1.1.1.100). Catalysed by 3-oxoacyl-[acyl-carrier protein] reductase: fabG, CLM74_05655, CLM74_11905, CLM74_16275, CLM74_16335, CLM74_20195, CLM74_20565.
  (3R)-3-Hydroxyacyl-[acyl-carrier protein] <=> trans-2,3-Dehydroacyl-[acyl-carrier protein]. (3R)-3-Hydroxyacyl-[acyl-carrier protein] <=> trans-2,3-Dehydroacyl-[acyl-carrier protein] + H2O (R10208, EC 4.2.1.59). Catalysed by 3-hydroxyacyl-[acyl-carrier protein] dehydratase / trans-2-decenoyl-[acyl-carrier protein] isomerase: CLM74_02455; 3-hydroxyacyl-[acyl-carrier-protein] dehydratase: fabZ.
  UDP-N-acetylmuramoyl-L-alanyl-gamma-D-glutamyl-L-lysine <=> UDPMurNAc(oyl-L-Ala-D-gamma-Glu-L-Lys-D-Ala-D-Ala). ATP + UDP-N-acetylmuramoyl-L-alanyl-gamma-D-glutamyl-L-lysine + D-Alanyl-D-alanine <=> ADP + Orthophosphate + UDPMurNAc(oyl-L-Ala-D-gamma-Glu-L-Lys-D-Ala-D-Ala) (R04573, EC 6.3.2.10). Catalysed by UDP-N-acetylmuramoyl-tripeptide--D-alanyl-D-alanine ligase: CLM74_03340.
  UDPMurNAc(oyl-L-Ala-D-gamma-Glu-L-Lys-D-Ala-D-Ala) <=> MurAc(oyl-L-Ala-D-gamma-Glu-L-Lys-D-Ala-D-Ala)-diphospho-undecaprenol. UDPMurNAc(oyl-L-Ala-D-gamma-Glu-L-Lys-D-Ala-D-Ala) + di-trans,poly-cis-Undecaprenyl phosphate <=> UMP + MurAc(oyl-L-Ala-D-gamma-Glu-L-Lys-D-Ala-D-Ala)-diphospho-undecaprenol (R05629, EC 2.7.8.13). Catalysed by phospho-N-acetylmuramoyl-pentapeptide-transferase: CLM74_03345.
  MurAc(oyl-L-Ala-D-gamma-Glu-L-Lys-D-Ala-D-Ala)-diphospho-undecaprenol <=> Undecaprenyl-diphospho-N-acetylmuramoyl-(N-acetylglucosamine)-L-alanyl-gamma-D-glutamyl-L-lysyl-D-alanyl-D-alanine. MurAc(oyl-L-Ala-D-gamma-Glu-L-Lys-D-Ala-D-Ala)-diphospho-undecaprenol + UDP-N-acetyl-alpha-D-glucosamine <=> Undecaprenyl-diphospho-N-acetylmuramoyl-(N-acetylglucosamine)-L-alanyl-gamma-D-glutamyl-L-lysyl-D-alanyl-D-alanine + UDP (R05662, EC 2.4.1.227). Catalysed by UDP-N-acetylglucosamine--N-acetylmuramyl-(pentapeptide) pyrophosphoryl-undecaprenol N-acetylglucosamine transferase: murG.
  XTP <=> Xanthosine 5'-phosphate. XTP + H2O <=> Xanthosine 5'-phosphate + Diphosphate (R02720, EC 3.6.1.66). Catalysed by XTP/dITP diphosphohydrolase: rdgB.
  Pantetheine <=> Pantetheine 4'-phosphate. ATP + Pantetheine <=> ADP + Pantetheine 4'-phosphate (R02971, EC 2.7.1.33). Catalysed by type III pantothenate kinase: CLM74_01275.
  UDP-N-acetylmuramoyl-L-alanine <=> UDP-N-acetylmuramate. ATP + UDP-N-acetylmuramate + L-Alanine <=> ADP + Orthophosphate + UDP-N-acetylmuramoyl-L-alanine (R03193, EC 6.3.2.8). Catalysed by UDP-N-acetylmuramate--alanine ligase: CLM74_03360.
  O-Acetyl-L-homoserine <=> L-Cystathionine. O-Acetyl-L-homoserine + L-Cysteine <=> L-Cystathionine + Acetate (R03217, EC 2.5.1.48). Catalysed by cystathionine gamma-synthase: metB.
  4-Trimethylammoniobutanal <=> 4-Trimethylammoniobutanoate. 4-Trimethylammoniobutanal + NAD+ + H2O <=> 4-Trimethylammoniobutanoate + NADH + H+ (R03283, EC 1.2.1.3). Catalysed by aldehyde dehydrogenase (NAD+): CLM74_06565.
  2-Carboxy-2,5-dihydro-5-oxofuran-2-acetate <=> 3-Carboxy-cis,cis-muconate (R03307, EC 5.5.1.2). Catalysed by 3-carboxy-cis,cis-muconate cycloisomerase: CLM74_09165.
  3-Carboxy-cis,cis-muconate <=> 3,4-Dihydroxybenzoate. 3,4-Dihydroxybenzoate + Oxygen <=> 3-Carboxy-cis,cis-muconate (R01631, EC 1.13.11.3). Catalysed by protocatechuate 3,4-dioxygenase, alpha subunit: pcaG (CLM74_09160); protocatechuate 3,4-dioxygenase, beta subunit: pcaH (CLM74_09155).
  2-Carboxy-2,5-dihydro-5-oxofuran-2-acetate <=> 2-Oxo-2,3-dihydrofuran-5-acetate. 2-Carboxy-2,5-dihydro-5-oxofuran-2-acetate <=> 2-Oxo-2,3-dihydrofuran-5-acetate + CO2 (R03470, EC 4.1.1.44). Catalysed by 4-carboxymuconolactone decarboxylase: pcaC (CLM74_09175).
  3'-AMP <=> Adenosine. 3'-AMP + H2O <=> Adenosine + Orthophosphate (R01562, EC 3.1.3.6). Catalysed by 5'/3'-nucleotidase: CLM74_08295.
  3'-UMP <=> Uridine. 3'-UMP + H2O <=> Uridine + Orthophosphate (R01877, EC 3.1.3.6). Catalysed by 5'/3'-nucleotidase: CLM74_08295.
  Carbamate <=> Carbamoyl phosphate. ATP + Carbamate <=> ADP + Carbamoyl phosphate (R01395, EC 6.3.5.5). Catalysed by carbamoyl-phosphate synthase large subunit: carB; carbamoyl-phosphate synthase small subunit: CLM74_10155.
  L-Selenocysteine <=> L-Alanine + Hydrogen selenide. L-Selenocysteine + Reduced acceptor <=> Hydrogen selenide + L-Alanine + Acceptor (R03599, EC 4.4.1.16). Catalysed by cysteine desulfurase / selenocysteine lyase: CLM74_05340.
  Linoleate <=> Phosphatidylcholine. Phosphatidylcholine + H2O <=> 1-Acyl-sn-glycero-3-phosphocholine + Linoleate (R07064, EC 3.1.1.4). Catalysed by phospholipase A1/A2: CLM74_14070.
  Glutaminyl-tRNA <=> L-Glutamine. ATP + L-Glutamine + tRNA(Gln) <=> AMP + Diphosphate + Glutaminyl-tRNA (R03652, EC 6.1.1.18). Catalysed by glutaminyl-tRNA synthetase: CLM74_03705.
  Phylloquinone <=> Phylloquinol. Phylloquinone + NADH + H+ <=> Phylloquinol + NAD+ (R03816, EC 1.6.5.2). Catalysed by NAD(P)H dehydrogenase (quinone): CLM74_09645, CLM74_10135, CLM74_19105; NAD(P)H dehydrogenase (quinone): CLM74_03855.
  3'-CMP <=> Cytidine. 3'-CMP + H2O <=> Cytidine + Orthophosphate (R02370, EC 3.1.3.6). Catalysed by 5'/3'-nucleotidase: CLM74_08295.
  3-Hydroxyisovaleryl-CoA <=> 3-Methylcrotonyl-CoA. 3-Hydroxyisovaleryl-CoA <=> 3-Methylcrotonyl-CoA + H2O (R04137, EC 4.2.1.17). Catalysed by 3-hydroxyacyl-CoA dehydrogenase / enoyl-CoA hydratase / 3-hydroxybutyryl-CoA epimerase: CLM74_15825.
  Globoside <=> alpha-D-Galactosyl-(1->4)-beta-D-galactosyl-(1->4)-beta-D-glucosyl-(1<->1)-ceramide. alpha-D-Galactosyl-(1->4)-beta-D-galactosyl-(1->4)-beta-D-glucosyl-(1<->1)-ceramide + N-Acetyl-D-galactosamine <=> Globoside + H2O (R04184, EC 3.2.1.52). Catalysed by hexosaminidase: CLM74_18025.
  (2S,3S)-3-Hydroxy-2-methylbutanoyl-CoA <=> 2-Methylacetoacetyl-CoA. (2S,3S)-3-Hydroxy-2-methylbutanoyl-CoA + NAD+ <=> 2-Methylacetoacetyl-CoA + NADH + H+ (R04203, EC 1.1.1.35). Catalysed by 3-hydroxyacyl-CoA dehydrogenase / enoyl-CoA hydratase / 3-hydroxybutyryl-CoA epimerase: CLM74_15825.
  (2S,3S)-3-Hydroxy-2-methylbutanoyl-CoA <=> 2-Methylbut-2-enoyl-CoA. (2S,3S)-3-Hydroxy-2-methylbutanoyl-CoA <=> 2-Methylbut-2-enoyl-CoA + H2O (R04204, EC 4.2.1.17). Catalysed by 3-hydroxyacyl-CoA dehydrogenase / enoyl-CoA hydratase / 3-hydroxybutyryl-CoA epimerase: CLM74_15825.
  4-Hydroxyphenylethanol <=> 4-Hydroxyphenylacetaldehyde. 4-Hydroxyphenylethanol + NAD+ <=> 4-Hydroxyphenylacetaldehyde + NADH + H+ (R04304, EC 1.1.1.90). Catalysed by aryl-alcohol dehydrogenase: CLM74_18330.
  O-1-Alk-1-enyl-2-acyl-sn-glycero-3-phosphoethanolamine <=> 1-Alkenyl-2-acylglycerol. O-1-Alk-1-enyl-2-acyl-sn-glycero-3-phosphoethanolamine + H2O <=> 1-Alkenyl-2-acylglycerol + Ethanolamine phosphate (R07381, EC 3.1.4.3). Catalysed by phospholipase C: CLM74_08435.
  N-Acetyl-D-galactosaminyl-(N-acetylneuraminyl)-D-galactosyl-D-glucosylceramide <=> GM3. N-Acetyl-D-galactosaminyl-(N-acetylneuraminyl)-D-galactosyl-D-glucosylceramide + H2O <=> GM3 + N-Acetyl-D-galactosamine (R04586, EC 3.2.1.52). Catalysed by hexosaminidase: CLM74_18025.
  Phenylpropanoate <=> cis-3-(Carboxy-ethyl)-3,5-cyclo-hexadiene-1,2-diol. Phenylpropanoate + Oxygen + NADH + H+ <=> cis-3-(Carboxy-ethyl)-3,5-cyclo-hexadiene-1,2-diol + NAD+ (R06782, EC 1.14.12.19). Catalysed by 3-phenylpropionate/trans-cinnamate dioxygenase ferredoxin component: CLM74_05315.
  5-Hydroxyindoleacetaldehyde <=> 5-Hydroxyindoleacetate. 5-Hydroxyindoleacetaldehyde + NAD+ + H2O <=> 5-Hydroxyindoleacetate + H+ + NADH (R04903, EC 1.2.1.3). Catalysed by aldehyde dehydrogenase (NAD+): CLM74_06565.
  Se-Methyl-L-selenocysteine <=> Methaneselenol. Se-Methyl-L-selenocysteine + H2O <=> Pyruvate + Ammonia + Methaneselenol (R09366, EC 4.4.1.1). Catalysed by cystathionine gamma-lyase: CLM74_02640.
  L-Selenocysteine <=> L-Selenocystathionine. O-Phosphorylhomoserine + L-Selenocysteine <=> L-Selenocystathionine + Orthophosphate (R04944, EC 2.5.1.48). Catalysed by cystathionine gamma-synthase: metB.
  Selenohomocysteine <=> L-Selenomethionine. Selenohomocysteine + 5-Methyltetrahydropteroyltri-L-glutamate <=> L-Selenomethionine + Tetrahydropteroyltri-L-glutamate (R09365, EC 2.1.1.13, 2.1.1.14). Catalysed by 5-methyltetrahydrofolate--homocysteine methyltransferase: CLM74_13880, CLM74_13885; 5-methyltetrahydropteroyltriglutamate--homocysteine methyltransferase: CLM74_11325.
  L-Selenomethionine <=> Methaneselenol. L-Selenomethionine + H2O <=> Methaneselenol + Ammonia + 2-Oxobutanoate (R04770, EC 4.4.1.1). Catalysed by cystathionine gamma-lyase: CLM74_02640.
  L-Selenomethionine <=> Selenomethionyl-tRNA(Met). ATP + L-Selenomethionine + tRNA(Met) <=> AMP + Diphosphate + Selenomethionyl-tRNA(Met) (R04773, EC 6.1.1.10). Catalysed by methionyl-tRNA synthetase: CLM74_15545.
  L-Selenocysteine <=> L-Selenocystathionine. O-Succinyl-L-homoserine + L-Selenocysteine <=> L-Selenocystathionine + Succinate (R04946, EC 2.5.1.48). Catalysed by cystathionine gamma-synthase: metB.
  GA2 <=> Lactosylceramide. GA2 + H2O <=> Lactosylceramide + N-Acetyl-D-galactosamine (R03492, EC 3.2.1.52). Catalysed by hexosaminidase: CLM74_18025.
  Guanosine 3'-phosphate <=> Guanosine. Guanosine 3'-phosphate + H2O <=> Guanosine + Orthophosphate (R02148, EC 3.1.3.6). Catalysed by 5'/3'-nucleotidase: CLM74_08295.
  trans-3-Chloroacrylic acid <=> trans-3-Chloroallyl aldehyde. trans-3-Chloroallyl aldehyde + H2O <=> trans-3-Chloroacrylic acid + 2 H+ (R05237, EC 1.2.1.3). Catalysed by aldehyde dehydrogenase (NAD+): CLM74_06565.
  trans-3-Chloroallyl aldehyde <=> trans-3-Chloro-2-propene-1-ol. trans-3-Chloro-2-propene-1-ol + NAD+ <=> trans-3-Chloroallyl aldehyde + NADH + H+ (R05233, EC 1.1.1.1). Catalysed by S-(hydroxymethyl)glutathione dehydrogenase / alcohol dehydrogenase: CLM74_17830; alcohol dehydrogenase, propanol-preferring: CLM74_00140.
  cis-3-Chloroacrylic acid <=> cis-3-Chloroallyl aldehyde. cis-3-Chloroallyl aldehyde + H2O <=> cis-3-Chloroacrylic acid + 2 H+ (R05238, EC 1.2.1.3). Catalysed by aldehyde dehydrogenase (NAD+): CLM74_06565.
  cis-3-Chloroallyl aldehyde <=> cis-3-Chloro-2-propene-1-ol. cis-3-Chloro-2-propene-1-ol + NAD+ <=> cis-3-Chloroallyl aldehyde + NADH + H+ (R05234, EC 1.1.1.1). Catalysed by S-(hydroxymethyl)glutathione dehydrogenase / alcohol dehydrogenase: CLM74_17830; alcohol dehydrogenase, propanol-preferring: CLM74_00140.
  Chloroacetic acid <=> Chloroacetaldehyde. Chloroacetaldehyde + NAD+ + H2O <=> Chloroacetic acid + NADH + H+ (R05286, EC 1.2.1.3). Catalysed by aldehyde dehydrogenase (NAD+): CLM74_06565.
  1-(1-Alkenyl)-sn-glycero-3-phosphoethanolamine <=> O-1-Alk-1-enyl-2-acyl-sn-glycero-3-phosphoethanolamine. O-1-Alk-1-enyl-2-acyl-sn-glycero-3-phosphoethanolamine + H2O <=> 1-(1-Alkenyl)-sn-glycero-3-phosphoethanolamine + Carboxylate (R07379, EC 3.1.1.4). Catalysed by phospholipase A1/A2: CLM74_14070.
  Linamarin <=> Acetone cyanohydrin. Linamarin + H2O <=> Acetone cyanohydrin + beta-D-Glucose (R10040, EC 3.2.1.21). Catalysed by beta-glucosidase: CLM74_01845, CLM74_12895.
  (S)-2-Aminobutanoate <=> 2-Oxobutanoate. (S)-2-Aminobutanoate + 2-Oxoglutarate <=> 2-Oxobutanoate + L-Glutamate (R10991, EC 2.6.1.42). Catalysed by branched-chain amino acid aminotransferase: CLM74_03835.
  (S)-2-Aminobutanoate <=> gamma-L-Glutamyl-L-2-aminobutyrate. ATP + L-Glutamate + (S)-2-Aminobutanoate <=> ADP + Orthophosphate + gamma-L-Glutamyl-L-2-aminobutyrate (R10993, EC 6.3.2.2). Catalysed by glutamate---cysteine ligase: CLM74_17875.
  gamma-L-Glutamyl-L-2-aminobutyrate <=> Ophthalmate. ATP + gamma-L-Glutamyl-L-2-aminobutyrate + Glycine <=> ADP + Orthophosphate + Ophthalmate (R10994, EC 6.3.2.3). Catalysed by glutathione synthase: gshB.
  H. pylori KDO2-lipid IVA <=> Stearoyl-KDO2-lipid IVA. Octadecanoyl-[acyl-carrier protein] + H. pylori KDO2-lipid IVA <=> Stearoyl-KDO2-lipid IVA + Acyl-carrier protein (R12193, EC 2.3.1.-). Catalysed by Kdo2-lipid IVA lauroyltransferase/acyltransferase: CLM74_17615, CLM74_18810.
  UDP-N-acetylmuramoyl-L-alanine <=> UDP-N-acetyl-alpha-D-muramoyl-L-alanyl-L-glutamate. ATP + UDP-N-acetylmuramoyl-L-alanine + L-Glutamate <=> ADP + Orthophosphate + UDP-N-acetyl-alpha-D-muramoyl-L-alanyl-L-glutamate (R12272, EC 6.3.2.53). Catalysed by UDP-N-acetylmuramoyl-L-alanine---L-glutamate ligase: CLM74_05420.
  UDP-N-acetyl-alpha-D-muramoyl-L-alanyl-L-glutamate <=> UDP-N-acetylmuramoyl-L-alanyl-D-glutamate. ATP + UDP-N-acetyl-alpha-D-muramoyl-L-alanyl-L-glutamate + H2O <=> AMP + Diphosphate + UDP-N-acetylmuramoyl-L-alanyl-D-glutamate (R12271, EC 5.1.1.23). Catalysed by UDP-N-acetyl-alpha-D-muramoyl-L-alanyl-L-glutamate epimerase: CLM74_05415.
  Daidzin <=> Daidzein. Daidzin + H2O <=> Daidzein + beta-D-Glucose (R13051, EC 3.2.1.21). Catalysed by beta-glucosidase: CLM74_01845, CLM74_12895.
  Acyl-[acyl-carrier protein] + Malonyl-[acyl-carrier protein] <=> 3-Oxoacyl-[acyl-carrier protein] + CO2 + Acyl-carrier protein (R02768, EC 2.3.1.179, 2.3.1.41). Catalysed by 3-oxoacyl-[acyl-carrier-protein] synthase I: CLM74_02450, CLM74_20575; 3-oxoacyl-[acyl-carrier-protein] synthase II: fabF, CLM74_20560.

[Other genes on the map]
  petA (CLM74_07730): ubiquinol-cytochrome c reductase iron-sulfur subunit [K00411; EC 7.1.1.8]
  CLM74_07735: cytochrome b [K00412]
  CLM74_07740: cytochrome c1 [K00413]
  CLM74_14385: cytochrome bd-I oxidase subunit CydX [K00424; EC 7.1.1.7]
  CLM74_00290: acyl-CoA desaturase [K00507; EC 1.14.19.1]
  CLM74_11565: acyl-CoA desaturase [K00507; EC 1.14.19.1]
  CLM74_18470: F0F1 ATP synthase subunit A [K02108]
  CLM74_18460: F0F1 ATP synthase subunit B [K02109]
  CLM74_18465: F0F1 ATP synthase subunit C [K02110]
  CLM74_18450: F0F1 ATP synthase subunit alpha [K02111; EC 7.1.2.2, 7.2.2.1]
  atpD (CLM74_18440): F0F1 ATP synthase subunit beta [K02112; EC 7.1.2.2, 7.2.2.1]
  CLM74_18455: F0F1 ATP synthase subunit delta [K02113]
  CLM74_18435: F0F1 ATP synthase subunit epsilon [K02114]
  CLM74_18445: F0F1 ATP synthase subunit gamma [K02115]
  CLM74_01760: cytochrome c oxidase assembly protein [K02258]
  ctaD (CLM74_01750): cytochrome c oxidase subunit I [K02274; EC 7.1.1.9]
  coxB (CLM74_01745): cytochrome c oxidase subunit II [K02275; EC 7.1.1.9]
  CLM74_01765: cytochrome c oxidase subunit 3 [K02276; EC 7.1.1.9]
  cyoC (CLM74_06200): cytochrome o ubiquinol oxidase subunit III [K02299]
  cyoC (CLM74_19945): cytochrome o ubiquinol oxidase subunit III [K02299]
  cyoD (CLM74_06205): cytochrome o ubiquinol oxidase subunit IV [K02300]
  cyoD (CLM74_19940): cytochrome o ubiquinol oxidase subunit IV [K02300]
  CLM74_03330: penicillin-binding protein 2 [K03587; EC 3.4.16.4]
  CLM74_16220: monofunctional biosynthetic peptidoglycan transglycosylase [K03814; EC 2.4.99.28]
  CLM74_06590: FAD-dependent oxidoreductase [K03885; EC 1.6.5.9]
  CLM74_18960: FAD-dependent oxidoreductase [K03885; EC 1.6.5.9]
  mrcB (CLM74_16440): penicillin-binding protein 1B [K05365; EC 2.4.99.28, 3.4.16.4]
  CLM74_17140: peptidase [K05366; EC 2.4.99.28, 3.4.16.4]
  pbpC (CLM74_16040): penicillin-binding protein 1C [K05367; EC 2.4.99.28]
  mrdA (CLM74_18150): penicillin-binding protein 2 [K05515; EC 3.4.16.4]
  CLM74_18120: D-alanyl-D-alanine carboxypeptidase [K07258; EC 3.4.16.4]
  CLM74_19090: peptidase S11 [K07258; EC 3.4.16.4]
  CLM74_00875: cytochrome C [K08738]
  CLM74_12490: acyl-CoA desaturase [K22769; EC 1.14.19.-]
  CLM74_12495: hypothetical protein [K22770]
  CLM74_09995: N-acylglucosamine 2-epimerase [K29027; EC 5.3.1.7]

[Modules complete in this genome]
  Valine/isoleucine biosynthesis, pyruvate => valine / 2-oxobutanoate => isoleucine (M00019)
  Shikimate pathway, phosphoenolpyruvate + erythrose-4P => chorismate (M00022)
  Tryptophan biosynthesis, chorismate => tryptophan (M00023)
  Phenylalanine biosynthesis, chorismate => phenylpyruvate => phenylalanine (M00024)
  Tyrosine biosynthesis, chorismate => HPP => tyrosine (M00025)
  Riboflavin biosynthesis, plants and bacteria, GTP => riboflavin/FMN/FAD (M00125)
  Tetrahydrofolate biosynthesis, GTP => THF (M00126)
  Histidine biosynthesis, PRPP => histidine (M00026)
  Ornithine biosynthesis, glutamate => ornithine (M00028)
  Methionine degradation (M00035)
  De novo purine biosynthesis, PRPP + glutamine => IMP (M00048)
  Adenine ribonucleotide biosynthesis, IMP => ADP,ATP (M00049)
  Guanine ribonucleotide biosynthesis, IMP => GDP,GTP (M00050)
  Pyrimidine ribonucleotide biosynthesis, UMP => UDP/UTP,CDP/CTP (M00052)
  Deoxyribonucleotide biosynthesis, ADP/GDP/CDP/UDP => dATP/dGTP/dCTP/dUTP (M00053)
  Methionine salvage pathway (M00034)
  Leucine degradation, leucine => acetoacetate + acetyl-CoA (M00036)
  beta-Oxidation, acyl-CoA synthesis (M00086)
  CMP-KDO biosynthesis, ribulose-5P => CMP-KDO (M00063)
  Cytochrome bd ubiquinol oxidase (M00153)
  Cysteine biosynthesis, homocysteine + serine => cysteine (M00338)
  Tyrosine degradation, tyrosine => homogentisate (M00044)
  Histidine degradation, histidine => N-formiminoglutamate => glutamate (M00045)
  NADH:quinone oxidoreductase, prokaryotes (M00144)
  Succinate dehydrogenase, prokaryotes (M00149)
  Citrate cycle, first carbon oxidation, oxaloacetate => 2-oxoglutarate (M00010)
  Citrate cycle, second carbon oxidation, 2-oxoglutarate => oxaloacetate (M00011)
  Glyoxylate cycle (M00012)
  Glycolysis, core module involving three-carbon compounds (M00002)
  Pentose phosphate pathway (Pentose phosphate cycle) (M00004)
  PRPP biosynthesis, ribose-5P => PRPP (M00005)
  Pentose phosphate pathway, oxidative phase, glucose-6P => ribulose-5P (M00006)
  Glycolysis (Embden-Meyerhof pathway), glucose => pyruvate (M00001)
  Glutathione biosynthesis, glutamate => glutathione (M00118)
  Pantothenate biosynthesis, valine/L-aspartate => pantothenate (M00119)
  Pentose phosphate pathway, non-oxidative phase, fructose-6P => ribose-5P (M00007)
  Entner-Doudoroff pathway, glucose-6P => glyceraldehyde-3P + pyruvate (M00008)
  Citrate cycle (TCA cycle, Krebs cycle) (M00009)
  Proline biosynthesis, glutamate => proline (M00015)
  Lysine biosynthesis, succinyl-DAP pathway, aspartate => lysine (M00016)
  Threonine biosynthesis, aspartate => homoserine => threonine (M00018)
  Coenzyme A biosynthesis, pantothenate => CoA (M00120)
  Heme biosynthesis, plants and bacteria, glutamate => heme (M00121)
  Biotin biosynthesis, pimeloyl-ACP/CoA => biotin (M00123)
  Cytochrome bc1 complex respiratory unit (M00151)
  Cytochrome c oxidase, prokaryotes (M00155)
  UDP-Glc biosynthesis, Glc => UDP-Glc (M00549)
  Betaine biosynthesis, choline => betaine (M00555)
  Glycine cleavage system (M00621)
  Cytochrome o ubiquinol oxidase (M00417)
  Isoleucine biosynthesis, threonine => 2-oxobutanoate => isoleucine (M00570)
  F-type ATPase, prokaryotes and chloroplasts (M00157)
  Leucine biosynthesis, 2-oxoisovalerate => 2-oxoisocaproate (M00432)
  Fatty acid biosynthesis, initiation (M00082)
  Fatty acid biosynthesis, elongation (M00083)
  CAM (Crassulacean acid metabolism), dark (M00168)
  Pyruvate oxidation, pyruvate => acetyl-CoA (M00307)
  beta-Oxidation (M00087)
  Phosphatidylethanolamine (PE) biosynthesis, PA => PS => PE (M00093)
  dTDP-L-Rha biosynthesis, Glc-1P => dTDP-L-Rha (M00793)
  Arginine biosynthesis, glutamate => acetylcitrulline => arginine (M00845)
  Lipoic acid biosynthesis, plants and bacteria, octanoyl-ACP => dihydrolipoyl-E2/H (M00881)
  Pyrimidine deoxyribonucleotide biosynthesis, UDP => dTTP (M00938)
  Proline degradation, proline => glutamate (M00970)
  UDP-GlcNAc biosynthesis, prokaryotes, Fru-6P => UDP-GlcNAc (M00909)
  Adenine ribonucleotide degradation, AMP => Urate (M00958)
  UDP-MurNAc biosynthesis, Fru-6P => UDP-MurNAc (M00995)
  PreQ1 biosynthesis, GTP => 7-Aminomethyl-7-deazaguanine (M00988)
  UDP-GlcA/GalA biosynthesis, UDP-Glc => UDP-GlcA => UDP-GalA (M00999)
  UDP-MurNAc biosynthesis, anhMurNAc => UDP-MurNAc (M00996)
  Methylcitrate cycle (M00982)
  GDP-Man biosynthesis, Fru-6P => GDP-Man (M01000)

[Related pathways]
  Glycolysis / Gluconeogenesis; Citrate cycle (TCA cycle); Pentose phosphate pathway; Pentose and glucuronate interconversions; Fructose and mannose metabolism; Galactose metabolism; Ascorbate and aldarate metabolism; Fatty acid biosynthesis; Fatty acid degradation; Ubiquinone and other terpenoid-quinone biosynthesis; Oxidative phosphorylation; Arginine biosynthesis; Purine metabolism; Pyrimidine metabolism; Alanine, aspartate and glutamate metabolism; Glycine, serine and threonine metabolism; Monobactam biosynthesis; Cysteine and methionine metabolism; Valine, leucine and isoleucine degradation; Valine, leucine and isoleucine biosynthesis; Lysine biosynthesis; Lysine degradation; Penicillin and cephalosporin biosynthesis; Arginine and proline metabolism; Carbapenem biosynthesis; Histidine metabolism; Tyrosine metabolism; Phenylalanine metabolism; Chlorocyclohexane and chlorobenzene degradation; Benzoate degradation; Fluorobenzoate degradation; Tryptophan metabolism; Phenylalanine, tyrosine and tryptophan biosynthesis; Novobiocin biosynthesis; beta-Alanine metabolism; Taurine and hypotaurine metabolism; Selenocompound metabolism; Cyanoamino acid metabolism; D-Amino acid metabolism; Glutathione metabolism; Starch and sucrose metabolism; Other glycan degradation; Amino sugar and nucleotide sugar metabolism; Streptomycin biosynthesis; Polyketide sugar unit biosynthesis; Acarbose and validamycin biosynthesis; Lipopolysaccharide biosynthesis; O-Antigen nucleotide sugar biosynthesis; Exopolysaccharide biosynthesis; Peptidoglycan biosynthesis; Teichoic acid biosynthesis; Glycerolipid metabolism; Inositol phosphate metabolism; Glycerophospholipid metabolism; Ether lipid metabolism; alpha-Linolenic acid metabolism; Sphingolipid metabolism; Pyruvate metabolism; Xylene degradation; Toluene degradation; Chloroalkane and chloroalkene degradation; Naphthalene degradation; Aminobenzoate degradation; Glyoxylate and dicarboxylate metabolism; Nitrotoluene degradation; Propanoate metabolism; Styrene degradation; Butanoate metabolism; C5-Branched dibasic acid metabolism; One carbon pool by folate; Methane metabolism; Carbon fixation by Calvin cycle; Other carbon fixation pathways; Thiamine metabolism; Riboflavin metabolism; Vitamin B6 metabolism; Nicotinate and nicotinamide metabolism; Pantothenate and CoA biosynthesis; Biotin metabolism; Lipoic acid metabolism; Folate biosynthesis; Porphyrin metabolism; Terpenoid backbone biosynthesis; Pinene, camphor and geraniol degradation; Nitrogen metabolism; Sulfur metabolism; Caprolactam degradation; Degradation of flavonoids; Biosynthesis of various plant secondary metabolites; Biosynthesis of unsaturated fatty acids; Biosynthesis of siderophore group nonribosomal peptides
